A KEGG organism pathway
Organism: Vibrio vulnificus MO6-24/O (Prokaryotes > Bacteria > other Gammaproteobacteria > Vibrio)
Derived from the reference map by orthology, which does not show that the pathway is active here.

Genes:
  VVMO6_02595: ubiquinol-cytochrome C reductase iron-sulfur subunit [K00411; EC 7.1.1.8]
  VVMO6_03042: ornithine decarboxylase [K01581; EC 4.1.1.17]
  VVMO6_04423: ornithine decarboxylase / Arginine decarboxylase [K01581; EC 4.1.1.17]

Compounds on the reference map, across all species:
ATP; NAD+; S-Adenosyl-L-methionine; D-Glucose; L-Arginine; L-Methionine; UTP; L-Ornithine; Putrescine; Fatty acid; (S)-Lactate; Cholesterol; Prostaglandin E2; Cholesterol ester; Phosphatidylserine; 1-Acyl-sn-glycero-3-phosphocholine; Sphingosine 1-phosphate; Lipoxin A4; 25-Hydroxycholesterol; Cholest-5-ene-3beta,26-diol; Resolvin D1

The pathway described above: Efferocytosis - Vibrio vulnificus MO6-24/O
KEGG pathway vvm04148
Class: Cellular Processes > Transport and catabolism

Related pathways:
  Glycolysis / Gluconeogenesis
